Pathway: Microbial metabolism in diverse environments - Contarinia nasturtii (swede midge)
KEGG pathway cns01120
Organism: Contarinia nasturtii (swede midge) (Eukaryotes > Animals > Insects > Diptera)
Genes are placed on KEGG's reference pathway by orthology. The organism may not use every step.
Class: Pathway map

## Pentose phosphate pathway (Pentose phosphate cycle) (module M00004, complete in this genome)
1) beta-D-Glucose 6-phosphate <=> D-Glucono-1,5-lactone 6-phosphate. beta-D-Glucose 6-phosphate + NADP+ <=> D-Glucono-1,5-lactone 6-phosphate + NADPH + H+ (R02736, EC 1.1.1.363, 1.1.1.49). Catalysed by glucose-6-phosphate 1-dehydrogenase: Zw (116343774), 116349629. Alternatively: beta-D-Glucose 6-phosphate + NAD+ <=> D-Glucono-1,5-lactone 6-phosphate + NADH + H+ (R10907, EC 1.1.1.363). Catalysed by glucose-6-phosphate 1-dehydrogenase: Zw, 116349629.
2) D-Glucono-1,5-lactone 6-phosphate <=> 6-Phospho-D-gluconate. D-Glucono-1,5-lactone 6-phosphate + H2O <=> 6-Phospho-D-gluconate (R02035, EC 3.1.1.31). Catalysed by 6-phosphogluconolactonase: 116347719.
3) 6-Phospho-D-gluconate <=> D-Ribulose 5-phosphate. 6-Phospho-D-gluconate + NADP+ <=> D-Ribulose 5-phosphate + CO2 + NADPH + H+ (R01528, EC 1.1.1.44). Catalysed by 6-phosphogluconate dehydrogenase: Pgd (116339869). Alternatively: 6-Phospho-D-gluconate + NAD+ <=> D-Ribulose 5-phosphate + CO2 + NADH + H+ (R10221, EC 1.1.1.343). Catalysed by 6-phosphogluconate dehydrogenase: Pgd.
4) D-Ribulose 5-phosphate <=> D-Xylulose 5-phosphate (R01529, EC 5.1.3.1). Catalysed by ribulose-phosphate 3-epimerase: Rpe (116345021).
5) From the product of step 3: D-Ribulose 5-phosphate <=> D-Ribose 5-phosphate. D-Ribose 5-phosphate <=> D-Ribulose 5-phosphate (R01056, EC 5.3.1.6). Catalysed by ribose 5-phosphate isomerase A: Rpi (116344961).
6) D-Ribose 5-phosphate + D-Xylulose 5-phosphate <=> Sedoheptulose 7-phosphate + D-Glyceraldehyde 3-phosphate. Sedoheptulose 7-phosphate + D-Glyceraldehyde 3-phosphate <=> D-Ribose 5-phosphate + D-Xylulose 5-phosphate (R01641, EC 2.2.1.1). Catalysed by transketolase: 116342851.
7) Sedoheptulose 7-phosphate + D-Glyceraldehyde 3-phosphate <=> D-Erythrose 4-phosphate + D-Fructose 6-phosphate (R08575, EC 2.2.1.2). Catalysed by transaldolase: Taldo (116350579).
8) D-Erythrose 4-phosphate + D-Xylulose 5-phosphate <=> D-Fructose 6-phosphate + D-Glyceraldehyde 3-phosphate. D-Fructose 6-phosphate + D-Glyceraldehyde 3-phosphate <=> D-Erythrose 4-phosphate + D-Xylulose 5-phosphate (R01067, EC 2.2.1.1). Catalysed by transketolase: 116342851.
9) D-Fructose 6-phosphate <=> alpha-D-Glucose 6-phosphate. alpha-D-Glucose 6-phosphate <=> D-Fructose 6-phosphate (R13199, EC 5.3.1.9). Catalysed by glucose-6-phosphate isomerase: Pgi (116342478).
10) alpha-D-Glucose 6-phosphate <=> beta-D-Glucose 6-phosphate (R02739, EC 5.1.3.15, 5.3.1.9). Catalysed by glucose-6-phosphate 1-epimerase: 116341315; glucose-6-phosphate isomerase: Pgi.

## Reductive pentose phosphate cycle (Calvin cycle) (module M00165, partly present)
1) CO2 + D-Ribulose 1,5-bisphosphate <=> 3-Phospho-D-glycerate. Reaction R00024. No gene is listed for this step.
2) 3-Phospho-D-glycerate <=> 3-Phospho-D-glyceroyl phosphate. Reaction R01512. No gene is listed for this step.
3) 3-Phospho-D-glyceroyl phosphate <=> D-Glyceraldehyde 3-phosphate. D-Glyceraldehyde 3-phosphate + Orthophosphate + NAD+ <=> 3-Phospho-D-glyceroyl phosphate + NADH + H+ (R01061, EC 1.2.1.12). Catalysed by glyceraldehyde 3-phosphate dehydrogenase (phosphorylating): 116340577.
4) D-Glyceraldehyde 3-phosphate <=> Glycerone phosphate (R01015, EC 5.3.1.1). Catalysed by triosephosphate isomerase (TIM): Tpi (116347885).
5) D-Glyceraldehyde 3-phosphate + Glycerone phosphate <=> D-Fructose 1,6-bisphosphate. D-Fructose 1,6-bisphosphate <=> Glycerone phosphate + D-Glyceraldehyde 3-phosphate (R01068, EC 4.1.2.13). Catalysed by fructose-bisphosphate aldolase, class I: Ald1 (116339632).
6) D-Fructose 1,6-bisphosphate <=> D-Fructose 6-phosphate. D-Fructose 1,6-bisphosphate + H2O <=> D-Fructose 6-phosphate + Orthophosphate (R00762, EC 3.1.3.11). Catalysed by fructose-1,6-bisphosphatase I: fbp (116340925).
7) D-Fructose 6-phosphate + D-Glyceraldehyde 3-phosphate <=> D-Erythrose 4-phosphate + D-Xylulose 5-phosphate. Reaction R01067 (116342851), as in step 8 of module M00004.
8) D-Erythrose 4-phosphate + Glycerone phosphate <=> Sedoheptulose 1,7-bisphosphate. Sedoheptulose 1,7-bisphosphate <=> Glycerone phosphate + D-Erythrose 4-phosphate (R01829, EC 4.1.2.13). Catalysed by fructose-bisphosphate aldolase, class I: Ald1.
9) From the product of step 7: D-Erythrose 4-phosphate + D-Fructose 6-phosphate <=> Sedoheptulose 7-phosphate + D-Glyceraldehyde 3-phosphate. Reaction R08575 (Taldo), as in step 7 of module M00004.
10) From the product of step 8: Sedoheptulose 1,7-bisphosphate <=> Sedoheptulose 7-phosphate. Reaction R01845. No gene is listed for this step.
11) Sedoheptulose 7-phosphate + D-Glyceraldehyde 3-phosphate <=> D-Ribose 5-phosphate + D-Xylulose 5-phosphate. Reaction R01641 (116342851), as in step 6 of module M00004.
12) D-Ribose 5-phosphate <=> D-Ribulose 5-phosphate. Reaction R01056 (Rpi), as in step 5 of module M00004.
13) From the product of step 11: D-Xylulose 5-phosphate <=> D-Ribulose 5-phosphate. Reaction R01529 (Rpe), as in step 4 of module M00004.
14) D-Ribulose 5-phosphate <=> D-Ribulose 1,5-bisphosphate. Reaction R01523. No gene is listed for this step.

## Further reactions
* Acetyl-CoA <=> Malonyl-CoA. ATP + Acetyl-CoA + HCO3- <=> ADP + Orthophosphate + Malonyl-CoA (R00742, EC 6.4.1.2). Catalysed by acetyl-CoA carboxylase / biotin carboxylase 1: ACC (116351081).
* 3-Hydroxypropionyl-CoA <=> Propenoyl-CoA. 3-Hydroxypropionyl-CoA <=> Propenoyl-CoA + H2O (R03045, EC 4.2.1.17). Catalysed by enoyl-CoA hydratase: Echs1 (116352092); enoyl-CoA hydratase / long-chain 3-hydroxyacyl-CoA dehydrogenase: Mtpalpha (116336882).
* Succinate <=> Fumarate. Quinone + Succinate <=> Hydroquinone + Fumarate (R02164, EC 1.3.5.1). Catalysed by succinate dehydrogenase (ubiquinone) flavoprotein subunit: SdhA (116352136); succinate dehydrogenase (ubiquinone) iron-sulfur subunit: SdhB (116346016); succinate dehydrogenase (ubiquinone) cytochrome b560 subunit: 116352496; succinate dehydrogenase (ubiquinone) membrane anchor subunit: SdhD (116338433).
* Crotonoyl-CoA <=> (S)-3-Hydroxybutanoyl-CoA. (S)-3-Hydroxybutanoyl-CoA <=> Crotonoyl-CoA + H2O (R03026, EC 4.2.1.17). Catalysed by enoyl-CoA hydratase: Echs1; enoyl-CoA hydratase / long-chain 3-hydroxyacyl-CoA dehydrogenase: Mtpalpha.
* (S)-3-Hydroxybutanoyl-CoA <=> Acetoacetyl-CoA. (S)-3-Hydroxybutanoyl-CoA + NAD+ <=> Acetoacetyl-CoA + NADH + H+ (R01975, EC 1.1.1.35). Catalysed by 3-hydroxyacyl-CoA dehydrogenase: 116343335.
* Acetoacetyl-CoA <=> Acetyl-CoA. 2 Acetyl-CoA <=> CoA + Acetoacetyl-CoA (R00238, EC 2.3.1.9). Catalysed by acetyl-CoA C-acetyltransferase: Acat2 (116342877), 116344007, Acat1 (116345612).
* Pyruvate <=> Oxaloacetate. ATP + Pyruvate + HCO3- <=> ADP + Orthophosphate + Oxaloacetate (R00344, EC 6.4.1.1). Catalysed by pyruvate carboxylase: PCB (116349445).
* Oxaloacetate <=> (S)-Malate. (S)-Malate + NAD+ <=> Oxaloacetate + NADH + H+ (R00342, EC 1.1.1.37). Catalysed by malate dehydrogenase: Mdh1 (116348157); malate dehydrogenase: Mdh2 (116351157).
* 2-Oxoglutarate <=> Isocitrate. Isocitrate + NADP+ <=> 2-Oxoglutarate + CO2 + NADPH + H+ (R00267, EC 1.1.1.42). Catalysed by isocitrate dehydrogenase: 116338719, Idh (116339370).
* Isocitrate <=> cis-Aconitate. Isocitrate <=> cis-Aconitate + H2O (R01900, EC 4.2.1.3). Catalysed by aconitate hydratase: mAcon1 (116344745).
* cis-Aconitate <=> Citrate. Citrate <=> cis-Aconitate + H2O (R01325, EC 4.2.1.3). Catalysed by aconitate hydratase: mAcon1.
* Citrate <=> Acetyl-CoA. ATP + Citrate + CoA <=> ADP + Orthophosphate + Acetyl-CoA + Oxaloacetate (R00352, EC 2.3.3.8). Catalysed by ATP citrate (pro-S)-lyase: ATPCL (116352200).
* Oxaloacetate + Acetyl-CoA <=> Citrate. Citrate + CoA <=> Acetyl-CoA + H2O + Oxaloacetate (R00351, EC 2.3.3.1). Catalysed by citrate synthase: kdn (116350565).
* Isocitrate <=> Oxalosuccinate. Isocitrate + NADP+ <=> Oxalosuccinate + NADPH + H+ (R01899, EC 1.1.1.42). Catalysed by isocitrate dehydrogenase: 116338719, Idh.
* Oxalosuccinate <=> 2-Oxoglutarate. Oxalosuccinate <=> 2-Oxoglutarate + CO2 (R00268, EC 1.1.1.42). Catalysed by isocitrate dehydrogenase: 116338719, Idh.
* 2-Oxoglutarate <=> L-Glutamate. L-Glutamate + NADP+ + H2O <=> 2-Oxoglutarate + Ammonia + NADPH + H+ (R00248, EC 1.4.1.3). Catalysed by glutamate dehydrogenase (NAD(P)+): bb8 (116338866).
* Glutaryl-CoA <=> Crotonoyl-CoA. Glutaryl-CoA + Electron-transferring flavoprotein <=> Crotonoyl-CoA + Reduced electron-transferring flavoprotein + CO2 (R02488, EC 1.3.8.6). Catalysed by glutaryl-CoA dehydrogenase: 116337985.
* Glycine <=> L-Serine. 5,10-Methylenetetrahydrofolate + Glycine + H2O <=> Tetrahydrofolate + L-Serine (R00945, EC 2.1.2.1). Catalysed by glycine hydroxymethyltransferase: Shmt (116343951).
* L-Serine <=> Hydroxypyruvate. L-Serine + Glyoxylate <=> Hydroxypyruvate + Glycine (R00588, EC 2.6.1.45). Catalysed by alanine-glyoxylate transaminase / serine-glyoxylate transaminase / serine-pyruvate transaminase: Agxt (116339039), 116347050.
* Hydroxypyruvate <=> D-Glycerate. D-Glycerate + NAD+ <=> Hydroxypyruvate + NADH + H+ (R01388, EC 1.1.1.81). Catalysed by glyoxylate/hydroxypyruvate reductase: 116352495.
* D-Glycerate <=> 2-Phospho-D-glycerate. D-Glycerate + ATP <=> 2-Phospho-D-glycerate + ADP (R08572, EC 2.7.1.165). Catalysed by glycerate 2-kinase: 116340680.
* 5-Carboxy-2-pentenoyl-CoA <=> (3S)-3-Hydroxyadipyl-CoA. 5-Carboxy-2-pentenoyl-CoA + H2O <=> (3S)-3-Hydroxyadipyl-CoA (R06942, EC 4.2.1.17). Catalysed by enoyl-CoA hydratase: Echs1; enoyl-CoA hydratase / long-chain 3-hydroxyacyl-CoA dehydrogenase: Mtpalpha.
* (3S)-3-Hydroxyadipyl-CoA <=> 3-Oxoadipyl-CoA. (3S)-3-Hydroxyadipyl-CoA + NAD+ <=> 3-Oxoadipyl-CoA + NADH + H+ (R06941, EC 1.1.1.35). Catalysed by 3-hydroxyacyl-CoA dehydrogenase: 116343335.
* Oxaloacetate <=> L-Aspartate. L-Aspartate + 2-Oxoglutarate <=> Oxaloacetate + L-Glutamate (R00355, EC 2.6.1.1). Catalysed by aspartate aminotransferase, cytoplasmic: 116341697, Got1 (116349851); aspartate aminotransferase, mitochondrial: Got2 (116340712).
* Pyruvate <=> L-Alanine. L-Alanine + 2-Oxoglutarate <=> Pyruvate + L-Glutamate (R00258, EC 2.6.1.2). Catalysed by alanine transaminase: 116343579, 116343580.
* Acetate <=> Acetyl-CoA. ATP + Acetate + CoA <=> AMP + Diphosphate + Acetyl-CoA (R00235, EC 6.2.1.1). Catalysed by acetyl-CoA synthetase: AcCoAS (116345927).
* Formate + Tetrahydrofolate <=> 10-Formyltetrahydrofolate. Tetrahydrofolate + Formate + ATP <=> ADP + Orthophosphate + 10-Formyltetrahydrofolate (R00943, EC 6.3.4.3). Catalysed by methylenetetrahydrofolate dehydrogenase (NADP+) / methenyltetrahydrofolate cyclohydrolase / formyltetrahydrofolate synthetase: pug (116350169).
* 10-Formyltetrahydrofolate <=> 5,10-Methenyltetrahydrofolate. 5,10-Methenyltetrahydrofolate + H2O <=> 10-Formyltetrahydrofolate + H+ (R01655, EC 3.5.4.9). Catalysed by methylenetetrahydrofolate dehydrogenase (NADP+) / methenyltetrahydrofolate cyclohydrolase / formyltetrahydrofolate synthetase: pug.
* 5,10-Methenyltetrahydrofolate <=> 5,10-Methylenetetrahydrofolate. 5,10-Methylenetetrahydrofolate + NADP+ <=> 5,10-Methenyltetrahydrofolate + NADPH (R01220, EC 1.5.1.5). Catalysed by methylenetetrahydrofolate dehydrogenase (NADP+) / methenyltetrahydrofolate cyclohydrolase / formyltetrahydrofolate synthetase: pug.
* (2R)-3-Sulfolactate <=> 3-Sulfopyruvate. (2R)-3-Sulfolactate + NAD+ <=> 3-Sulfopyruvate + NADH + H+ (R07136, EC 1.1.1.37). Catalysed by malate dehydrogenase: Mdh1; malate dehydrogenase: Mdh2.
* 3-Oxopropanoate <=> Acetyl-CoA. 3-Oxopropanoate + CoA + NAD+ <=> Acetyl-CoA + CO2 + NADH + H+ (R00705, EC 1.2.1.18, 1.2.1.27). Catalysed by malonate-semialdehyde dehydrogenase (acetylating) / methylmalonate-semialdehyde dehydrogenase: 116339693.
* 3-Oxopropanoate <=> Acetyl-CoA. 3-Oxopropanoate + CoA + NADP+ <=> Acetyl-CoA + CO2 + NADPH + H+ (R00706, EC 1.2.1.18). Catalysed by malonate-semialdehyde dehydrogenase (acetylating) / methylmalonate-semialdehyde dehydrogenase: 116339693.
* D-Fructose 6-phosphate <=> D-Fructose 1,6-bisphosphate. ATP + D-Fructose 6-phosphate <=> ADP + D-Fructose 1,6-bisphosphate (R00756, EC 2.7.1.11). Catalysed by 6-phosphofructokinase 1: Pfk (116352160).
* (S)-Malate <=> Pyruvate + CO2. (S)-Malate + NADP+ <=> Pyruvate + CO2 + NADPH + H+ (R00216, EC 1.1.1.40). Catalysed by malate dehydrogenase (oxaloacetate-decarboxylating)(NADP+): Men-b (116340851), Men (116351089).
* Sulfate <=> Adenylyl sulfate. ATP + Sulfate <=> Diphosphate + Adenylyl sulfate (R00529, EC 2.7.7.4). Catalysed by 3'-phosphoadenosine 5'-phosphosulfate synthase: Papss (116342301).
* Adenylyl sulfate <=> 3'-Phosphoadenylyl sulfate. ATP + Adenylyl sulfate <=> ADP + 3'-Phosphoadenylyl sulfate (R00509, EC 2.7.1.25). Catalysed by 3'-phosphoadenosine 5'-phosphosulfate synthase: Papss.
* Acetaldehyde <=> Acetate. Acetaldehyde + NAD+ + H2O <=> Acetate + NADH + H+ (R00710, EC 1.2.1.3). Catalysed by aldehyde dehydrogenase (NAD+): 116337138, 116346979, Aldh (116350613); aldehyde dehydrogenase family 7 member A1: Aldh7A1 (116344338).
* Acetaldehyde <=> Acetate. Acetaldehyde + NADP+ + H2O <=> Acetate + NADPH + H+ (R00711, EC 1.2.1.5). Catalysed by aldehyde dehydrogenase (NAD(P)+): Aldh-III (116347047).
* Glycolate <=> Glyoxylate. Glycolate + NADP+ <=> Glyoxylate + NADPH + H+ (R00465, EC 1.1.1.79). Catalysed by glyoxylate/hydroxypyruvate reductase: 116352495.
* Glycolate <=> Glyoxylate. Glycolate + Oxygen <=> Glyoxylate + Hydrogen peroxide (R00475, EC 1.1.3.15). Catalysed by (S)-2-hydroxy-acid oxidase: Hao (116344975).
* 3-Hydroxypropanoate <=> 3-Oxopropanoate. 3-Hydroxypropanoate + NAD+ <=> 3-Oxopropanoate + NADH + H+ (R01608, EC 1.1.1.59). Catalysed by 3-hydroxyisobutyrate/3-hydroxypropionate dehydrogenase: 116350839.
* Succinate <=> Succinyl-CoA. ITP + Succinate + CoA <=> IDP + Orthophosphate + Succinyl-CoA (R00727, EC 6.2.1.4). Catalysed by succinyl-CoA synthetase alpha subunit: Scsalpha1 (116349912); succinyl-CoA synthetase beta subunit: ScsbetaG (116350152), 116351468, 116351476.
* Fumarate + Acetoacetate <=> 4-Fumarylacetoacetate. Acetoacetate + Fumarate <=> 4-Fumarylacetoacetate + H2O (R01364, EC 3.7.1.2). Catalysed by fumarylacetoacetase: Faa (116338503).
* Pyruvate <=> Phosphoenolpyruvate. ATP + Pyruvate <=> ADP + Phosphoenolpyruvate (R00200, EC 2.7.1.40). Catalysed by pyruvate kinase: 116337792.
* Pyruvate <=> Acetyl-CoA. Pyruvate + CoA + NAD+ <=> Acetyl-CoA + CO2 + NADH + H+ (R00209, EC 1.2.1.104). Catalysed by pyruvate dehydrogenase E1 component subunit alpha: 116342307, 116344804; pyruvate dehydrogenase E1 component subunit beta: Pdhb (116345787); dihydrolipoyl dehydrogenase: 116346543; pyruvate dehydrogenase E2 component (dihydrolipoyllysine-residue acetyltransferase): muc (116343309).
* Succinate semialdehyde <=> Succinate. Succinate semialdehyde + NAD+ + H2O <=> Succinate + NADH + H+ (R00713, EC 1.2.1.24). Catalysed by succinate-semialdehyde dehydrogenase: Ssadh (116338919).
* Oxaloacetate <=> Phosphoenolpyruvate. GTP + Oxaloacetate <=> GDP + Phosphoenolpyruvate + CO2 (R00431, EC 4.1.1.32). Catalysed by phosphoenolpyruvate carboxykinase (GTP): Pepck1 (116338890).
* Oxaloacetate <=> Phosphoenolpyruvate. ITP + Oxaloacetate <=> IDP + Phosphoenolpyruvate + CO2 (R00726, EC 4.1.1.32). Catalysed by phosphoenolpyruvate carboxykinase (GTP): Pepck1.
* L-Glutamate <=> L-Glutamine. 2 L-Glutamate + NAD+ <=> L-Glutamine + 2-Oxoglutarate + NADH + H+ (R00093, EC 1.4.1.14). Catalysed by glutamate synthase (NADH): 116345940.
* L-Glutamate <=> 2-Oxoglutarate. L-Glutamate + NAD+ + H2O <=> 2-Oxoglutarate + Ammonia + NADH + H+ (R00243, EC 1.4.1.3). Catalysed by glutamate dehydrogenase (NAD(P)+): bb8.
* 2-Oxoglutarate <=> Succinyl-CoA. 2-Oxoglutarate + CoA + NAD+ <=> Succinyl-CoA + CO2 + NADH + H+ (R08549, EC 1.2.1.105). Catalysed by 2-oxoglutarate dehydrogenase E1 component: 116350934; dihydrolipoyl dehydrogenase: 116346543; 2-oxoglutarate dehydrogenase E2 component (dihydrolipoamide succinyltransferase): 116336744.
* L-Glutamate <=> 4-Aminobutanoate. L-Glutamate <=> 4-Aminobutanoate + CO2 (R00261, EC 4.1.1.15). Catalysed by glutamate decarboxylase: Gad1 (116344211).
* 4-Aminobutanoate <=> Succinate semialdehyde. 4-Aminobutanoate + 2-Oxoglutarate <=> Succinate semialdehyde + L-Glutamate (R01648, EC 2.6.1.19). Catalysed by 4-aminobutyrate aminotransferase / (S)-3-amino-2-methylpropionate transaminase: Gabat (116339258).
* L-Glutamate <=> L-Glutamyl-tRNA(Glu). tRNA(Glu) + L-Glutamate + ATP <=> L-Glutamyl-tRNA(Glu) + Diphosphate + AMP (R05578, EC 6.1.1.17). Catalysed by glutamyl-tRNA synthetase: 116342678, 116342679; bifunctional glutamyl/prolyl-tRNA synthetase: GluProRS (116337136).
* 5-Aminolevulinate <=> Porphobilinogen. 2 5-Aminolevulinate <=> Porphobilinogen + 2 H2O (R00036, EC 4.2.1.24). Catalysed by porphobilinogen synthase: 116339644.
* Porphobilinogen <=> Hydroxymethylbilane. 4 Porphobilinogen + H2O <=> Hydroxymethylbilane + 4 Ammonia (R00084, EC 2.5.1.61). Catalysed by hydroxymethylbilane synthase: l(3)02640 (116352137).
* Hydroxymethylbilane <=> Uroporphyrinogen III. Hydroxymethylbilane <=> Uroporphyrinogen III + H2O (R03165, EC 4.2.1.75). Catalysed by uroporphyrinogen-III synthase: 116337472.
* Isocitrate <=> 2-Oxoglutarate. Isocitrate + NAD+ <=> 2-Oxoglutarate + CO2 + NADH + H+ (R00709, EC 1.1.1.41). Catalysed by isocitrate dehydrogenase (NAD+): Idh3b (116336766), Idh3a (116342514), Idh3g (116344643).
* 3-Phospho-D-glycerate <=> 3-Phosphonooxypyruvate. 3-Phospho-D-glycerate + NAD+ <=> 3-Phosphonooxypyruvate + NADH + H+ (R01513, EC 1.1.1.95). Catalysed by D-3-phosphoglycerate dehydrogenase / 2-oxoglutarate reductase: 116341061.
* D-Ribose 5-phosphate <=> 5-Phospho-alpha-D-ribose 1-diphosphate. ATP + D-Ribose 5-phosphate <=> AMP + 5-Phospho-alpha-D-ribose 1-diphosphate (R01049, EC 2.7.6.1). Catalysed by ribose-phosphate pyrophosphokinase: Prps (116337821).
* L-Pipecolate <=> (S)-2,3,4,5-Tetrahydropyridine-2-carboxylate. L-Pipecolate + Oxygen <=> (S)-2,3,4,5-Tetrahydropyridine-2-carboxylate + Hydrogen peroxide (R02204, EC 1.5.3.7). Catalysed by sarcosine oxidase / L-pipecolate oxidase: 116346742.
* L-2-Aminoadipate 6-semialdehyde <=> L-2-Aminoadipate. L-2-Aminoadipate 6-semialdehyde + NAD+ + H2O <=> L-2-Aminoadipate + NADH + H+ (R03102, EC 1.2.1.31). Catalysed by aldehyde dehydrogenase family 7 member A1: Aldh7A1.
* L-2-Aminoadipate 6-semialdehyde <=> L-2-Aminoadipate. L-2-Aminoadipate 6-semialdehyde + NADP+ + H2O <=> L-2-Aminoadipate + NADPH + H+ (R03103, EC 1.2.1.31). Catalysed by aldehyde dehydrogenase family 7 member A1: Aldh7A1.
* L-Serine <=> 5,10-Methylenetetrahydromethanopterin. L-Serine + 5,6,7,8-Tetrahydromethanopterin <=> 5,10-Methylenetetrahydromethanopterin + Glycine + H2O (R09099, EC 2.1.2.1). Catalysed by glycine hydroxymethyltransferase: Shmt.
* 2-Phospho-D-glycerate <=> 3-Phospho-D-glycerate (R01518, EC 5.4.2.11). Catalysed by 2,3-bisphosphoglycerate-dependent phosphoglycerate mutase: 116346088.
* alpha-D-Glucose 6-phosphate <=> beta-D-Fructose 6-phosphate (R02740, EC 5.3.1.9). Catalysed by glucose-6-phosphate isomerase: Pgi.
* Homogentisate <=> 4-Maleylacetoacetate. Homogentisate + Oxygen <=> 4-Maleylacetoacetate (R02519, EC 1.13.11.5). Catalysed by homogentisate 1,2-dioxygenase: hgo (116340590).
* 4-Maleylacetoacetate <=> 4-Fumarylacetoacetate (R03181, EC 5.2.1.2). Catalysed by maleylacetoacetate isomerase: 116351498, 116351510.
* 3-Fumarylpyruvate <=> Fumarate + Pyruvate. 3-Fumarylpyruvate + H2O <=> Fumarate + Pyruvate (R01085, EC 3.7.1.5). Catalysed by acylpyruvate hydrolase: 116349494.
* S-(Hydroxymethyl)glutathione <=> S-Formylglutathione. S-(Hydroxymethyl)glutathione + NAD+ <=> S-Formylglutathione + NADH + H+ (R06983, EC 1.1.1.284). Catalysed by S-(hydroxymethyl)glutathione dehydrogenase / alcohol dehydrogenase: Fdh (116343866).
* S-Formylglutathione <=> Formate. S-Formylglutathione + H2O <=> Formate + Glutathione (R00527, EC 3.1.2.12). Catalysed by S-formylglutathione hydrolase: 116350681.
* Xanthine <=> Urate. Xanthine + NAD+ + H2O <=> Urate + NADH + H+ (R02103, EC 1.17.1.4). Catalysed by xanthine dehydrogenase/oxidase: 116338360, ry (116341334), 116349268.
* Urate <=> 5-Hydroxyisourate. Urate + Oxygen + H2O <=> 5-Hydroxyisourate + Hydrogen peroxide (R02106, EC 1.7.3.3). Catalysed by urate oxidase: Uro (116346306).
* 5-Hydroxyisourate <=> 5-Hydroxy-2-oxo-4-ureido-2,5-dihydro-1H-imidazole-5-carboxylate. 5-Hydroxyisourate + H2O <=> 5-Hydroxy-2-oxo-4-ureido-2,5-dihydro-1H-imidazole-5-carboxylate (R06601, EC 3.5.2.17). Catalysed by 5-hydroxyisourate hydrolase: 116339083.
* (S)-Allantoin <=> Allantoate. (S)-Allantoin + H2O <=> Allantoate (R02425, EC 3.5.2.5). Catalysed by allantoinase: 116338156, 116351342.
* Allantoate <=> (S)-Ureidoglycolate + Urea. Allantoate + H2O <=> (S)-Ureidoglycolate + Urea (R02422, EC 3.5.3.4). Catalysed by allantoicase: 116346877.
* Ammonia <=> L-Glutamine. ATP + L-Glutamate + Ammonia <=> ADP + Orthophosphate + L-Glutamine (R00253, EC 6.3.1.2). Catalysed by glutamine synthetase: Gs1 (116337977), Gs2 (116341874), 116349107.
* 1,3,7-Trimethyluric acid <=> 3,6,8-Trimethylallantoin. 1,3,7-Trimethyluric acid + Oxygen + 2 H2O <=> 3,6,8-Trimethylallantoin + CO2 + Hydrogen peroxide (R07981, EC 1.7.3.3). Catalysed by urate oxidase: Uro.
* 3'-Phosphoadenylyl sulfate <=> Adenylyl sulfate. 3'-Phosphoadenylyl sulfate + H2O <=> Adenylyl sulfate + Orthophosphate (R00508, EC 3.1.3.7). Catalysed by 3'(2'), 5'-bisphosphate nucleotidase: 116338885; Golgi-resident PAP phosphatase: 116341868.
* Sulfite <=> Sulfate. Sulfite + Oxygen + H2O <=> Sulfate + Hydrogen peroxide (R00533, EC 1.8.3.1). Catalysed by sulfite oxidase: shop (116352256).
* Hydrogen sulfide <=> S-Sulfanylglutathione. Hydrogen sulfide + Glutathione + Quinone <=> S-Sulfanylglutathione + Hydroquinone (R11929, EC 1.8.5.8). Catalysed by eukaryotic sulfide quinone oxidoreductase: Sqor (116342451).
* S-Sulfanylglutathione <=> Sulfite. S-Sulfanylglutathione + Oxygen + H2O <=> Glutathione + Sulfite (R08678, EC 1.13.11.18). Catalysed by sulfur dioxygenase: 116338089, sprt (116344537).
* Methanethiol <=> Hydrogen sulfide. Methanethiol + Oxygen + H2O <=> Hydrogen sulfide + Formaldehyde + Hydrogen peroxide (R01851, EC 1.8.3.4). Catalysed by methanethiol oxidase: 116336901.
* D-Glucose 1-phosphate <=> UDP-glucose. UTP + D-Glucose 1-phosphate <=> Diphosphate + UDP-glucose (R00289, EC 2.7.7.9). Catalysed by UTP--glucose-1-phosphate uridylyltransferase: UGP (116342683).
* UDP-glucose <=> UDP-glucuronate. UDP-glucose + H2O + 2 NAD+ <=> UDP-glucuronate + 2 NADH + 2 H+ (R00286, EC 1.1.1.22). Catalysed by UDPglucose 6-dehydrogenase: sgl (116345831).
* O-Phospho-L-serine <=> L-Serine. O-Phospho-L-serine + H2O <=> L-Serine + Orthophosphate (R00582, EC 3.1.3.3). Catalysed by phosphoserine phosphatase: 116337871, 116347049, 116350483, 116350488.
* Ethanol <=> Acetaldehyde. Ethanol + NADP+ <=> Acetaldehyde + NADPH + H+ (R00746, EC 1.1.1.2). Catalysed by alcohol dehydrogenase (NADP+): 116345127.
* Ethanol <=> Acetaldehyde. Ethanol + NAD+ <=> Acetaldehyde + NADH + H+ (R00754, EC 1.1.1.1). Catalysed by S-(hydroxymethyl)glutathione dehydrogenase / alcohol dehydrogenase: Fdh.
* D-Fructose <=> D-Fructose 1-phosphate. ATP + D-Fructose <=> ADP + D-Fructose 1-phosphate (R00866, EC 2.7.1.3). Catalysed by ketohexokinase: 116347802.
* D-Fructose 1-phosphate <=> Glycerone phosphate. D-Fructose 1-phosphate <=> Glycerone phosphate + D-Glyceraldehyde (R02568, EC 4.1.2.13). Catalysed by fructose-bisphosphate aldolase, class I: Ald1.
* alpha-D-Glucose <=> beta-D-Glucose (R01602, EC 5.1.3.3). Catalysed by aldose 1-epimerase: 116345214.
* beta-D-Glucose <=> beta-D-Glucose 6-phosphate. ATP + beta-D-Glucose <=> ADP + beta-D-Glucose 6-phosphate (R01600, EC 2.7.1.1). Catalysed by hexokinase: 116337881, Hex-A (116346536).
* alpha-D-Glucose <=> alpha-D-Glucose 6-phosphate. ATP + alpha-D-Glucose <=> ADP + alpha-D-Glucose 6-phosphate (R01786, EC 2.7.1.1). Catalysed by hexokinase: 116337881, Hex-A.
* D-Glucose 1-phosphate <=> alpha-D-Glucose 6-phosphate (R00959, EC 5.4.2.2). Catalysed by phosphoglucomutase: Pgm2a (116341116), Pgm1 (116351082).
* Butanoyl-CoA <=> Crotonoyl-CoA. Butanoyl-CoA + FAD <=> FADH2 + Crotonoyl-CoA (R01175, EC 1.3.8.1). Catalysed by butyryl-CoA dehydrogenase: 116346387, Arc42 (116349695).
* Benzoyl phosphate <=> Benzoate. Benzoyl phosphate + H2O <=> Benzoate + Orthophosphate (R01421, EC 3.6.1.7). Catalysed by acylphosphatase: 116341122, 116349320.
* Pyridoxamine <=> Pyridoxal. Pyridoxamine + H2O + Oxygen <=> Pyridoxal + Ammonia + Hydrogen peroxide (R01710, EC 1.4.3.5). Catalysed by pyridoxamine 5'-phosphate oxidase: 116344608.
* Pyridoxine <=> Pyridoxal. Pyridoxine + Oxygen <=> Pyridoxal + Hydrogen peroxide (R01711, EC 1.4.3.5). Catalysed by pyridoxamine 5'-phosphate oxidase: 116344608.
* L-Threonine <=> Glycine. L-Threonine <=> Glycine + Acetaldehyde (R00751, EC 4.1.2.48). Catalysed by threonine aldolase: 116342373.
* Pectate <=> 4-(4-Deoxy-alpha-D-gluc-4-enuronosyl)-D-galacturonate. Pectate <=> 4-(4-Deoxy-alpha-D-gluc-4-enuronosyl)-D-galacturonate + Pectate (R02361, EC 4.2.2.2). Catalysed by pectate lyase: 116346170, 116347162, 116351768.
* (S)-Lactate <=> Pyruvate. (S)-Lactate + NAD+ <=> Pyruvate + NADH + H+ (R00703, EC 1.1.1.27). Catalysed by L-lactate dehydrogenase: 116345829.
* 6-Hydroxyhexanoic acid <=> Adipate semialdehyde. 6-Hydroxyhexanoic acid + NADP+ <=> Adipate semialdehyde + NADPH + H+ (R05231, EC 1.1.1.2). Catalysed by alcohol dehydrogenase (NADP+): 116345127.
* 3-Hydroxy-3-(4-methylpent-3-en-1-yl)glutaryl-CoA <=> 7-Methyl-3-oxo-6-octenoyl-CoA. 3-Hydroxy-3-(4-methylpent-3-en-1-yl)glutaryl-CoA <=> 7-Methyl-3-oxo-6-octenoyl-CoA + Acetate (R08090, EC 4.1.3.4). Catalysed by hydroxymethylglutaryl-CoA lyase: 116345412.
* 3-Hydroxy-5-methylhex-4-enoyl-CoA <=> 5-Methyl-3-oxo-4-hexenoyl-CoA. 3-Hydroxy-5-methylhex-4-enoyl-CoA + NAD+ <=> 5-Methyl-3-oxo-4-hexenoyl-CoA + NADH + H+ (R08094, EC 1.1.1.35). Catalysed by 3-hydroxyacyl-CoA dehydrogenase: 116343335.
* O-Phospho-L-serine <=> 3-Phosphonooxypyruvate. O-Phospho-L-serine + 2-Oxoglutarate <=> 3-Phosphonooxypyruvate + L-Glutamate (R04173, EC 2.6.1.52). Catalysed by phosphoserine aminotransferase: 116337793, 116351779.
* Chloroacetaldehyde <=> Chloroacetic acid. Chloroacetaldehyde + NAD+ + H2O <=> Chloroacetic acid + NADH + H+ (R05286, EC 1.2.1.3). Catalysed by aldehyde dehydrogenase (NAD+): 116337138, 116346979, Aldh.
* trans-3-Chloro-2-propene-1-ol <=> trans-3-Chloroallyl aldehyde. trans-3-Chloro-2-propene-1-ol + NAD+ <=> trans-3-Chloroallyl aldehyde + NADH + H+ (R05233, EC 1.1.1.1). Catalysed by S-(hydroxymethyl)glutathione dehydrogenase / alcohol dehydrogenase: Fdh.
* trans-3-Chloroallyl aldehyde <=> trans-3-Chloroacrylic acid. trans-3-Chloroallyl aldehyde + H2O <=> trans-3-Chloroacrylic acid + 2 H+ (R05237, EC 1.2.1.3). Catalysed by aldehyde dehydrogenase (NAD+): 116337138, 116346979, Aldh.
* cis-3-Chloro-2-propene-1-ol <=> cis-3-Chloroallyl aldehyde. cis-3-Chloro-2-propene-1-ol + NAD+ <=> cis-3-Chloroallyl aldehyde + NADH + H+ (R05234, EC 1.1.1.1). Catalysed by S-(hydroxymethyl)glutathione dehydrogenase / alcohol dehydrogenase: Fdh.
* cis-3-Chloroallyl aldehyde <=> cis-3-Chloroacrylic acid. cis-3-Chloroallyl aldehyde + H2O <=> cis-3-Chloroacrylic acid + 2 H+ (R05238, EC 1.2.1.3). Catalysed by aldehyde dehydrogenase (NAD+): 116337138, 116346979, Aldh.
* Phenylacetaldehyde <=> Phenylacetic acid. Phenylacetaldehyde + NAD+ + H2O <=> Phenylacetic acid + NADH + H+ (R02536, EC 1.2.1.5). Catalysed by aldehyde dehydrogenase (NAD(P)+): Aldh-III.
* Phenylacetaldehyde <=> Phenylacetic acid. Phenylacetaldehyde + NADP+ + H2O <=> Phenylacetic acid + NADPH + H+ (R02537, EC 1.2.1.5). Catalysed by aldehyde dehydrogenase (NAD(P)+): Aldh-III.
* 1-Hydroxymethylnaphthalene <=> 1-Naphthaldehyde. 1-Hydroxymethylnaphthalene + NAD+ <=> 1-Naphthaldehyde + NADH + H+ (R06917, EC 1.1.1.1). Catalysed by S-(hydroxymethyl)glutathione dehydrogenase / alcohol dehydrogenase: Fdh.
* (2-Naphthyl)methanol <=> 2-Naphthaldehyde. (2-Naphthyl)methanol + NAD+ <=> 2-Naphthaldehyde + NADH + H+ (R06927, EC 1.1.1.1). Catalysed by S-(hydroxymethyl)glutathione dehydrogenase / alcohol dehydrogenase: Fdh.
* L-Fuconate <=> 2-Dehydro-3-deoxy-L-fuconate. L-Fuconate <=> 2-Dehydro-3-deoxy-L-fuconate + H2O (R03688, EC 4.2.1.68). Catalysed by L-fuconate dehydratase: 116348669.

## Other genes on the map
* Amacr (116342747): alpha-methylacyl-CoA racemase [K01796; EC 5.1.99.4]

## Modules complete in this genome
* Pentose phosphate pathway (Pentose phosphate cycle) (M00004)
* Pentose phosphate pathway, oxidative phase, glucose-6P => ribulose-5P (M00006)
* Pentose phosphate pathway, non-oxidative phase, fructose-6P => ribose-5P (M00007)
